Lysine metabolism in Clostridium perfringens ATCC 13124
Subsystem of AGORA2 Clostridium perfringens ATCC 13124, a genome-scale metabolic model of Clostridium perfringens ATCC 13124, version 2.01. It holds 9 reactions and 8 genes.

1. 4-hydroxy-tetrahydrodipicolinate synthase
   L-Aspartate 4-semialdehyde + Pyruvate <=> 4-hydroxy-tetrahydrodipicolinate + H2O + H+  (cytosol)
   Genes: 195103.1.2101.peg

2. 4-hydroxy-tetrahydrodipicolinate reductase
   4-hydroxy-tetrahydrodipicolinate + H+ + NADH <=> H2O + NAD+ + 2,3,4,5-Tetrahydrodipicolinate  (cytosol)
   Genes: 195103.1.2102.peg

3. L,L-diaminopimelate aminotransferase (irreversible)
   L-glutamate + H2O + H+ + 2,3,4,5-Tetrahydrodipicolinate => LL-2,6-Diaminoheptanedioate + 2-Oxoglutarate  (cytosol)
   Genes: 195103.1.2105.peg

4. Acetyl-L,L-diaminopimelate aminotransferase, EC 2.6.1.-
   2-Oxoglutarate + N6-Acetyl-LL-2,6-diaminoheptanedioate <=> N Acetyl L 2 amino 6 oxopimelate + L-glutamate  (cytosol)
   Genes: 195103.1.1368.peg

5. 2,3,4,5-Tetrahydrodipicolinate conversion to L-2-Amino-6-oxopimelate (spontaneous)
   H2O + H+ + 2,3,4,5-Tetrahydrodipicolinate => L-2-Amino-6-oxopimelate  (cytosol)

6. Lysine biosynthesis AAA pathway 2/AcetylCoA to Lysine
   N2-Acetyl-L-aminoadipyl-delta-phosphate + NADPH => N2-Acetyl-L-aminoadipate semialdehyde + NADP+ + phosphate  (cytosol)
   Genes: g.203.peg.1325

7. N-acetyl-L,L-diaminopimelate deacetylase irreversible
   H2O + N6-Acetyl-LL-2,6-diaminoheptanedioate => LL-2,6-Diaminoheptanedioate + Acetate  (cytosol)
   Genes: 195103.1.2045_17.peg

8. diaminopimelate decarboxylase, EC 4.1.1.20
   meso-2,6-Diaminoheptanedioate + H+ => CO2 + L-lysine  (cytosol)
   Genes: 195103.1.1324_21.peg

9. lysine decarboxylase, EC 4.1.1.18
   H+ + L-lysine => 1,5-Diaminopentane + CO2  (cytosol)
   Genes: g.203.peg.2534

Genes: 195103.1.2105.peg, 195103.1.2102.peg, 195103.1.2101.peg, g.203.peg.1325, 195103.1.1368.peg, 195103.1.2045_17.peg, 195103.1.1324_21.peg, g.203.peg.2534